KBase model GCF_001412595.1: Vitamin B6 metabolism
Organism: Massilia sp. WG5
8 reactions and 7 genes.
The model file names no subsystems; reactions are grouped by the subsystem or pathway that their identifiers have in BiGG, VMH, KEGG or MetaCyc, so a group may be only a fragment of its pathway.

1. pyridoxine 5'-phosphate synthase, EC 2.6.99.2
   1-deoxy-D-xylulose5-phosphate + 3-Amino-2-oxopropyl phosphate => 2 H2O + Phosphate + H+ + Pyridoxine phosphate  (cytosol)
   Genes: AM586_RS18895

2. Pyridoxine 5-phosphate:oxygen oxidoreductase (deaminating), EC 1.4.3.5
   O2 + Pyridoxine phosphate => Pyridoxal phosphate + H2O2  (cytosol)
   Genes: AM586_RS25245 and AM586_RS17710

3. D-erythrose 4-phosphate:NAD+ oxidoreductase, EC 1.2.1.72
   H2O + NAD + D-Erythrose4-phosphate => NADH + 2 H+ + 4-Phosphoerythronate  (cytosol)
   Genes: AM586_RS06605

4. Pyridoxamine-5'-phosphate:oxygen oxidoreductase (deaminating), EC 1.4.3.5
   H2O + O2 + Pyridoxamine phosphate => NH3 + Pyridoxal phosphate + H2O2  (cytosol)
   Genes: AM586_RS25245 and AM586_RS17710

5. NAD-dependent threonine 4-phosphate dehydrogenase, EC 1.1.1.262
   NAD + 4-(Phosphonooxy)-threonine <=> NADH + H+ + 2-Amino-3-oxo-4-phosphonooxybutyrate  (cytosol)
   Genes: AM586_RS25960

6. O-Phospho-4-hydroxy-L-threonine phospho-lyase (adding water), EC 4.2.3.1
   H2O + 4-(Phosphonooxy)-threonine => Phosphate + 4-Hydroxy-L-threonine  (cytosol)
   Genes: AM586_RS14320

7. O-Phospho-4-hydroxy-L-threonine:2-oxoglutarate aminotransferase, EC 2.6.1.52
   2-Oxoglutarate + 4-(Phosphonooxy)-threonine <=> L-Glutamate + 2-Oxo-3-hydroxy-4-phosphobutanoate  (cytosol)
   Genes: AM586_RS08290

8. Pyridoxal 5-phosphate synthase
   L-Glutamine + Glyceraldehyde3-phosphate + D-Ribulose5-phosphate => 3 H2O + Phosphate + Pyridoxal phosphate + L-Glutamate + H+  (cytosol)